Folate Metabolism in an organism or community that the file does not name
Subsystem of lane122s000601_bin.6.o (franciscozorrilla/soil_auxo), a genome-scale metabolic model of an organism or community that the file does not name. It holds 9 reactions and 10 genes.
The model file names no subsystems; reactions are grouped by the subsystem or pathway that their identifiers have in BiGG, VMH, KEGG or MetaCyc, so a group may be only a fragment of its pathway.

- 2-Amino-4-hydroxy-6-(erythro-1,2,3-trihydroxypropyl)dihydropteridine triphosphate + 3 H2O → Dihydroneopterin + 2 H+ + 3 Phosphate in the cytosol. Alkaline phosphatase  Dihydroneopterin (EC 3.1.3.1), encoded by k141_185905_flag_1_multi_3_0000_len_3276_1.
- ATP + Formate + 5,6,7,8-Tetrahydrofolate → 10-Formyltetrahydrofolate + ADP + Phosphate in the cytosol. Formate-tetrahydrofolate ligase (EC 6.3.4.3), encoded by k141_249795_flag_1_multi_4_0000_len_3528_5.
- H2O + 5,10-Methenyltetrahydrofolate ⇌ 10-Formyltetrahydrofolate + H+ in the cytosol. Methenyltetrahydrofolate cyclohydrolase (EC 1.5.1.15, 3.5.4.9), encoded by k141_595785_flag_1_multi_2_0000_len_3534_4.
- Glycolaldehyde + H2O + NAD+ → Glycolate + 2 H+ + NADH in the cytosol. Glycolaldehyde dehydrogenase (EC 1.2.1.21), encoded by k141_243575_flag_1_multi_3_0000_len_5041_4.
- Glycine + NAD+ + 5,6,7,8-Tetrahydrofolate → CO2 + 5,10-Methylenetetrahydrofolate + NADH + Ammonium in the cytosol. Glycine Cleavage System (EC 1.4.4.2, 1.8.1.4, 2.1.2.10), encoded by k141_405026_flag_1_multi_3_0000_len_5338_4 or (k141_279804_flag_1_multi_1_9944_len_2295_2 and k141_405026_flag_1_multi_3_0000_len_5338_5) or (k141_279804_flag_1_multi_1_9944_len_2295_2 and k141_405026_flag_1_multi_3_0000_len_5338_4 and k141_405026_flag_1_multi_3_0000_len_5338_5).
- 5,10-Methylenetetrahydrofolate + NADP+ ⇌ 5,10-Methenyltetrahydrofolate + NADPH in the cytosol. Methylenetetrahydrofolate dehydrogenase (NADP) (EC 1.5.1.5), encoded by k141_595785_flag_1_multi_2_0000_len_3534_4.
- 2 H+ + 5,10-Methylenetetrahydrofolate + NADH → 5-Methyltetrahydrofolate + NAD+ in the cytosol. 5,10-methylenetetrahydrofolate reductase (NADH) (EC 1.5.1.20), encoded by k141_369682_flag_1_multi_4_0000_len_6744_6.
- 2 Amino 4 hydroxy 6 hydroxymethyl 7 8 dihydropteridine + ATP → 2 Amino 4 hydroxy 6 hydroxymethyl 7 8 dihydropteridine diphosphate + AMP + H+ in the cytosol. 2-amino-4-hydroxy-6-hydroxymethyldihydropteridine diphosphokinase, encoded by k141_518521_flag_1_multi_3_0000_len_3752_2.
- 2 Amino 4 hydroxy 6 hydroxymethyl 7 8 dihydropteridine diphosphate + 4-Aminobenzoate → Dihydropteroate + Diphosphate in the cytosol. Dihydropteroate synthase (EC 2.5.1.15), encoded by k141_518521_flag_1_multi_3_0000_len_3752_3.